Cardiolipin Biosynthesis CL(i-12:0/i-15:0/16:0/i-19:0) (PW536018)

Organism: Mus musculus
Category: Metabolic
Propagated by homology from PW412365

Summary
Cardiolipin (CL) is an important component of the inner mitochondrial membrane where it constitutes about 20% of the total lipid composition. It is essential for the optimal function of numerous enzymes that are involved in mitochondrial energy metabolism (Wikipedia). Cardiolipin biosynthesis occurs mainly in the mitochondria, but there also exists an alternative synthesis route for CDP-diacylglycerol that takes place in the endoplasmic reticulum. This second route may supplement this pathway. All membrane-localized enzymes are coloured dark green in the image. First, dihydroxyacetone phosphate (or glycerone phosphate) from glycolysis is used by the cytosolic enzyme glycerol-3-phosphate dehydrogenase [NAD(+)] to synthesize sn-glycerol 3-phosphate. Second, the mitochondrial outer membrane enzyme glycerol-3-phosphate acyltransferase esterifies an acyl-group to the sn-1 position of sn-glycerol 3-phosphate to form 1-acyl-sn-glycerol 3-phosphate (lysophosphatidic acid or LPA). Third, the enzyme 1-acyl-sn-glycerol-3-phosphate acyltransferase converts LPA into phosphatidic acid (PA or 1,2-diacyl-sn-glycerol 3-phosphate) by esterifying an acyl-group to the sn-2 position of the glycerol backbone. PA is then transferred to the inner mitochondrial membrane to continue cardiolipin synthesis. Fourth, magnesium-dependent phosphatidate cytidylyltransferase catalyzes the conversion of PA into CDP-diacylglycerol. Fifth, CDP-diacylglycerol--glycerol-3-phosphate 3-phosphatidyltransferase synthesizes phosphatidylglycerophosphate (PGP). Sixth, phosphatidylglycerophosphatase and protein-tyrosine phosphatase dephosphorylates PGP to form phosphatidylglycerol (PG). Last, cardiolipin synthase catalyzes the synthesis of cardiolipin by transferring a phosphatidyl group from a second CDP-diacylglycerol to PG. It requires a divalent metal cation cofactor.

Reactions among these elements
1. Dihydroxyacetone phosphate + NADH => Glycerol 3-phosphate + NAD; enzyme: Glycerol-3-phosphate dehydrogenase [NAD(+)], cytoplasmic (Gpd1)
2. Isododecanoyl-CoA + Glycerol 3-phosphate => Coenzyme A + LysoPA(i-12:0/0:0); enzyme: Glycerol-3-phosphate acyltransferase
3. LysoPA(i-12:0/0:0) + Isopentadecanoyl-CoA => PA(i-12:0/i-15:0) + Coenzyme A; enzyme: 1-Acyl-sn-glycerol-3-phosphate acyltransferase epsilon
4. Cytidine triphosphate + PA(i-12:0/i-15:0) => Pyrophosphate + CDP-DG(i-12:0/i-15:0); enzyme: Phosphatidate cytidylyltransferase 2
5. CDP-DG(i-12:0/i-15:0) + Glycerol 3-phosphate => PGP(i-12:0/i-15:0) + Cytidine monophosphate; enzyme: CDP-diacylglycerol--glycerol-3-phosphate 3-phosphatidyltransferase, mitochondrial

Proteins
Glycerol-3-phosphate dehydrogenase [NAD(+)], cytoplasmic (Gpd1, P13707); Glycerol-3-phosphate dehydrogenase [NAD(+)], cytoplasmic (Gpd1, Q5DTS5); 1-Acyl-sn-glycerol-3-phosphate acyltransferase epsilon (Agpat5, Q9D1E8); 1-acyl-sn-glycerol-3-phosphate acyltransferase epsilon (Agpat5, Q8CGN6); Phosphatidate cytidylyltransferase 2 (Cds2, Q99L43); Phosphatidate cytidylyltransferase 2 (Cds2, Q6NSU1); CDP-diacylglycerol--glycerol-3-phosphate 3-phosphatidyltransferase, mitochondrial (Pgs1, Q8BHF7); CDP-diacylglycerol--glycerol-3-phosphate 3-phosphatidyltransferase, mitochondrial (Pgs1, Q8R4R7); Phosphatidylglycerophosphatase and protein-tyrosine phosphatase 1 (Ptpmt1, Q66GT5); Phosphatidylglycerophosphatase and protein-tyrosine phosphatase 1 (Ptpmt1, Q9D622); Glycerol-3-phosphate acyltransferase; Cardiolipin synthase

Genes in the diagram
Gpam, Crls1

Metabolites
CDP-DG(16:0/i-19:0); CDP-DG(i-12:0/i-15:0); Coenzyme A; Cytidine monophosphate; Cytidine triphosphate; Dihydroxyacetone phosphate; Glycerol 3-phosphate; Hydrogen Ion; Isododecanoyl-CoA; Isopentadecanoyl-CoA; LysoPA(i-12:0/0:0); NAD; NADH; PA(i-12:0/i-15:0); PG(16:0/16:0); PGP(i-12:0/i-15:0); Phosphate; Pyrophosphate; Water